heme degradation I in Stanieria cyanosphaera
Subsystem of Stanieria-Cyanosphaera (paromita98/RECONSTRUCTION-OF-GENOME-SCALE-METABOLIC-MODEL), a genome-scale metabolic model of Stanieria cyanosphaera. It holds 22 reactions and 1 gene.

- UDPglucuronate + Estrone ⇌ UDP + Estrone glucuronide in the cytosol. UDPglucuronate beta-D-glucuronosyltransferase(acceptor-unspecific) (EC 2.4.1.17), no gene assigned. KEGG R02358; MetaNetX MNXR107460.
- 2 H+ + 2 UDPglucuronate + Bilirubin → 2 UDP + Bilirubin-bisglucuronoside in the cytosol. UDPglucuronate beta-D-glucuronosyltransferase(acceptor-unspecific) (EC 2.4.1.17), no gene assigned. MetaNetX MNXR107483.
- NAD + Bilirubin ⇌ H+ + NADH + Biliverdin in the cytosol. Bilirubin:NAD+ oxidoreductase (EC 1.3.1.24), encoded by NC_019748_1_3253368_3254315. KEGG R02391; MetaNetX MNXR96260.
- NADP + Bilirubin ⇌ H+ + NADPH + Biliverdin in the cytosol. Bilirubin:NADP+ oxidoreductase (EC 1.3.1.24), encoded by NC_019748_1_3253368_3254315. KEGG R02393; MetaNetX MNXR96259.
- UDPglucuronate + Androsterone ⇌ UDP + Androsterone glucuronide in the cytosol. UDPglucuronate beta-D-glucuronosyltransferase(acceptor-unspecific) (EC 2.4.1.17), no gene assigned. KEGG R02478; MetaNetX MNXR107535.
- UDPglucuronate + Testosterone ⇌ UDP + Testosterone glucuronide in the cytosol. 17beta-hydroxysteroid UDP-glucuronosyltransferase (EC 2.4.1.17), no gene assigned. KEGG R02502; MetaNetX MNXR107547.
- H+ + UDPglucuronate + Tretin M → UDP + Retinoyl glucuronide in the cytosol. rxn02078 (EC 2.4.1.17), no gene assigned. KEGG R02902; MetaNetX MNXR107814.
- UDPglucuronate + Estradiol ⇌ UDP + Estradiol-17beta 3-glucuronide in the cytosol. UDPglucuronate beta-D-glucuronosyltransferase(acceptor-unspecific) (EC 2.4.1.17), no gene assigned. KEGG R03091; MetaNetX MNXR107942.
- UDPglucuronate + Etiocholan-3alpha-ol-17-one ⇌ UDP + Etiocholan-3alpha-ol-17-one 3-glucuronide in the cytosol. UDPglucuronate beta-D-glucuronosyltransferase(acceptor-unspecific) (EC 2.4.1.17), no gene assigned. KEGG R04352; MetaNetX MNXR108834.
- UDPglucuronate + 2-Methoxyestrone ⇌ UDP + 2-Methoxyestrone 3-glucuronide in the cytosol. UDPglucuronate beta-D-glucuronosyltransferase(acceptor-unspecific) (EC 2.4.1.17), no gene assigned. KEGG R04353; MetaNetX MNXR108835.
- UDPglucuronate + 2-Methoxyestradiol-17beta ⇌ UDP + 2-Methoxy-estradiol-17beta 3-glucuronide in the cytosol. UDPglucuronate beta-D-glucuronosyltransferase(acceptor-unspecific) (EC 2.4.1.17), no gene assigned. KEGG R04354; MetaNetX MNXR108836.
- UDPglucuronate + Estriol ⇌ UDP + 16-Glucuronide-estriol in the cytosol. UDPglucuronate beta-D-glucuronosyltransferase(acceptor-unspecific) (EC 2.4.1.17), no gene assigned. KEGG R04683; MetaNetX MNXR109043.
- UDPglucuronate + Trichloroethanol ⇌ UDP + Urochloralic acid in the cytosol. UDP-glucuronate beta-D-glucuronosyltransferase (EC 2.4.1.17), no gene assigned. KEGG R07106; MetaNetX MNXR110814.
- UDPglucuronate + SN-38 ⇌ UDP + SN-38G in the cytosol. rxn11787 (EC 2.4.1.17), no gene assigned. KEGG R08259; MetaNetX MNXR111814.
- UDPglucuronate + Codeine ⇌ UDP + Codeine-6-glucuronide in the cytosol. rxn11789 (EC 2.4.1.17), no gene assigned. KEGG R08261; MetaNetX MNXR111816.
- UDPglucuronate + Morphine ⇌ UDP + Morphine-3-glucuronide in the cytosol. rxn11790 (EC 2.4.1.17), no gene assigned. KEGG R08262; MetaNetX MNXR111817.
- UDPglucuronate + Morphine ⇌ UDP + Morphine-6-glucuronide in the cytosol. rxn11791 (EC 2.4.1.17), no gene assigned. KEGG R08263; MetaNetX MNXR111818.
- UDPglucuronate + ROH ⇌ UDP + Glucuronide in the cytosol. UDPglucuronate beta-D-glucuronosyltransferase (acceptor-unspecific) (EC 2.4.1.17), no gene assigned. KEGG R01383; MetaNetX MNXR106962.
- H2O + UDPglucuronate → UDP + Glucuronate in the cytosol. UDP-glucuronate glucuronohydrolase (EC 2.4.1.17), no gene assigned. KEGG R08615; MetaNetX MNXR105069.
- H2O + UDPglucuronate → UDP + beta-D-Glucuronic acid in the cytosol. UDP-glucuronate glucuronohydrolase (EC 2.4.1.17), no gene assigned.
- UDPglucuronate + 4-(Methylnitrosamino)-1-(3-pyridyl)-1-butanol ⇌ UDP + 4-(Methylnitrosamino)-1-(3-pyridyl)-1-butanol glucuronide in the cytosol. R09426 (EC 2.4.1.17), no gene assigned.
- H+ + UDPglucuronate + 4-(Methylnitrosamino)-1-(3-pyridyl)-1-butanol ⇌ UDP + NNAL-N-glucuronide in the cytosol. R09427 (EC 2.4.1.17), no gene assigned.